The Consensus Genome-Scale Metabolic Model of Yeast (hongzhonglu/Unified_Yeast_GEMs_Database): Retinol metabolism
Organism: Saccharomyces cerevisiae S288C
10 reactions and 39 genes.

1. "beta-carotene:oxygen 15,15'-oxidoreductase (bond-cleaving)", EC 1.13.11.63, 1.14.99.36
   oxygen + all-trans-beta-carotene => 2 all-trans-retinal  (cytoplasm)
   Genes: Aspergillus_nidulans@Seq_4495
   KEGG R00032; MetaNetX MNXR96222

2. retinol: DP+ oxidoreductase, EC 1.1.1.-, 1.1.1.300
   NADP(+) + all-trans-retinol <=> H+ + NADPH + all-trans-retinal  (cytoplasm)
   Genes: yHMPu5000034671_Blastobotrys_peoriensis@Seq_5515 or Arthrobotrys_oligospora@Seq_4781 or Aspergillus_nidulans@Seq_2070 or Sclerotinia_sclerotiorum@Seq_1019 or Arthrobotrys_oligospora@Seq_4467 or Lipomyces_starkeyi@Seq_1797 or yHMPu5000034671_Blastobotrys_peoriensis@Seq_5910 or Botrytis_cinerea@Seq_4729 or yHMPu5000034605_Spencermartinsiella_europaea@Seq_5575 or yHMPu5000034760_Lipomyces_kononenkoae@Seq_2845 or Candida_versatilis@Seq_1302 or yHMPu5000034760_Lipomyces_kononenkoae@Seq_5301 or Fusarium_graminearum@Seq_7900 or yHMPu5000034885_Ogataea_zsoltii@Seq_1446 or yHMPu5000034742_Lipomyces_suomiensis@Seq_1682 or yHMPu5000034761_Lipomyces_lipofer@Seq_6383 or Metschnikowia_santaceciliae@Seq_2007 or Aspergillus_nidulans@Seq_8261 or Lipomyces_starkeyi@Seq_2993 or Candida_versatilis@Seq_727 or yHMPu5000034760_Lipomyces_kononenkoae@Seq_4509 or Arthrobotrys_oligospora@Seq_2955 or yHMPu5000034757_Lipomyces_doorenjongii@Seq_1332 or yHMPu5000034885_Ogataea_zsoltii@Seq_459
   KEGG R08379; MetaNetX MNXR103440

3. retinal:D+ oxidoreductase, EC 1.2.1.36
   H2O + NAD + all-trans-retinal => 2 H+ + NADH + all-trans-retinoate  (cytoplasm)
   Genes: Tetrapisispora_blattae@Seq_2449 or Saitoella_complicata@Seq_5154 or Fusarium_graminearum@Seq_5115 or Aspergillus_nidulans@Seq_2595
   KEGG R02123; MetaNetX MNXR103412

4. retinal:oxygen oxidoreductase, EC 1.2.3.1
   H2O + oxygen + all-trans-retinal => H+ + hydrogen peroxide + all-trans-retinoate  (cytoplasm)
   Genes: yHMPu5000034918_Nakazawaea_holstii@Seq_5765
   KEGG R02125; MetaNetX MNXR107323

5. retinal:D+ oxidoreductase, EC 1.2.1.36
   H2O + NAD + 9-cis-retinal <=> 2 H+ + NADH + 9-cis-retinoate  (cytoplasm)
   Genes: Tetrapisispora_blattae@Seq_2449
   KEGG R08385; MetaNetX MNXR111930

6. retinal:oxygen oxidoreductase, EC 1.2.3.1, 1.2.3.11
   H2O + oxygen + 9-cis-retinal => H+ + hydrogen peroxide + 9-cis-retinoate  (cytoplasm)
   Genes: yHMPu5000034918_Nakazawaea_holstii@Seq_5765
   KEGG R08384; MetaNetX MNXR111929

7. 11-cis-retinol: DP+ oxidoreductase, EC 1.1.1.-
   NADP(+) + 11-cis-retinol <=> H+ + NADPH + 11-cis-retinal  (cytoplasm)
   Genes: Arthrobotrys_oligospora@Seq_4781 or yHMPu5000034671_Blastobotrys_peoriensis@Seq_5910 or Lipomyces_starkeyi@Seq_2993 or yHMPu5000034757_Lipomyces_doorenjongii@Seq_1332 or Botrytis_cinerea@Seq_31 or yHMPu5000034660_Diddensiella_caesifluorescens@Seq_5206 or Lipomyces_starkeyi@Seq_1797 or yHMPu5000034754_Lipomyces_arxii@Seq_3271 or Fusarium_graminearum@Seq_5333
   KEGG R08380; MetaNetX MNXR111925

8. 11-cis-retinol:D+ oxidoreductase, EC 1.1.1.-, 1.1.1.315
   H+ + NADH + 11-cis-retinal <=> NAD + 11-cis-retinol  (cytoplasm)
   Genes: yHMPu5000034757_Lipomyces_doorenjongii@Seq_1332
   KEGG R03048; MetaNetX MNXR107910

9. Palmitoyl-CoA:retinol O-acyltransferase, EC 2.3.1.76
   palmitoyl-CoA + all-trans-retinol => CoA + all-trans-retinyl hexadecanoate  (cytoplasm)
   Genes: Wickerhamiella_domercqiae@Seq_1990 or Arxula_adeninivorans@Seq_4391 or yHMPu5000034952_Citeromyces_siamensis@Seq_443 or yHMPu5000034952_Citeromyces_siamensis@Seq_4066
   KEGG R02367; MetaNetX MNXR104929

10. retinyl-palmitate palmitohydrolase, EC 3.1.1.-, 3.1.1.1
   H2O + all-trans-retinyl hexadecanoate => H+ + palmitate + all-trans-retinol  (cytoplasm)
   Genes: Coccidioides_immitis@Seq_9066
   KEGG R02368; MetaNetX MNXR107469